Transport, extracellular in an organism or community that the file does not name (part 3 of 9)
Subsystem of Recon2.2_FBC_trimmed_final (PhysiCelldFBA/dfba_sbml_models), a genome-scale metabolic model of an organism or community that the file does not name. It holds 1338 reactions and 220 genes.
The model file names no subsystems; reactions are grouped by the subsystem or pathway that their identifiers have in BiGG, VMH, KEGG or MetaCyc, so a group may be only a fragment of its pathway.

- gamma-aminobutyric acid [extracellular space] + H+ [extracellular space] <=> gamma-aminobutyric acid [cytoplasm] + H+ [cytoplasm]. 4-aminobutyrate reversible transport in via proton symport, encoded by HGNC_18761.
- gamma-aminobutyric acid [cytoplasm] + ATP(4-) [cytoplasm] + H2O [cytoplasm] => gamma-aminobutyric acid [extracellular space] + ADP(3-) [cytoplasm] + H+ [cytoplasm] + phosphate [cytoplasm]. GABA secretion via secretory vesicle (ATP driven), encoded by HGNC_11018.
- gamma-aminobutyric acid [extracellular space] + chloride [extracellular space] + sodium(1+) [extracellular space] <=> gamma-aminobutyric acid [cytoplasm] + chloride [cytoplasm] + sodium(1+) [cytoplasm]. GABA transport by BGT, encoded by HGNC_11045.
- chloride [extracellular space] + glycine [extracellular space] + 2 sodium(1+) [extracellular space] <=> chloride [cytoplasm] + glycine [cytoplasm] + 2 sodium(1+) [cytoplasm]. glycine reversible transport via sodium and chloride symport (2:1:1), encoded by HGNC_11056.
- chloride [cytoplasm] + hydrogencarbonate [extracellular space] <=> chloride [extracellular space] + hydrogencarbonate [cytoplasm]. bicarbonate transport (Cl-/HCO3- exchange), encoded by HGNC_11027 or HGNC_11028 or HGNC_11029 or HGNC_11035.
- chloride [extracellular space] + 2 formate [cytoplasm] => chloride [cytoplasm] + 2 formate [extracellular space]. chloride transport via formate countertransport, encoded by HGNC_8818.
- chloride [extracellular space] + ammonium [extracellular space] <=> chloride [cytoplasm] + ammonium [cytoplasm]. K+-Cl- cotransporter (NH4+), encoded by HGNC_10913 or HGNC_10914 or HGNC_10915.
- chloride [extracellular space] + potassium(1+) [extracellular space] <=> chloride [cytoplasm] + potassium(1+) [cytoplasm]. K+-Cl- cotransport, encoded by HGNC_10913 or HGNC_10914 or HGNC_10915 or HGNC_13818.
- chloride [cytoplasm] + H+ [cytoplasm] + hydrogencarbonate [extracellular space] + sodium(1+) [extracellular space] <=> chloride [extracellular space] + H+ [extracellular space] + hydrogencarbonate [cytoplasm] + sodium(1+) [cytoplasm]. bicarbonate transport (HCl/NaHCO3 exchange), encoded by HGNC_11034 or HGNC_13811.
- 2 chloride [extracellular space] + hydrogencarbonate [cytoplasm] => 2 chloride [cytoplasm] + hydrogencarbonate [extracellular space]. chloride transport via bicarbonate countertransport (2:1), encoded by HGNC_14472.
- 2 chloride [extracellular space] + sodium(1+) [extracellular space] + ammonium [extracellular space] <=> 2 chloride [cytoplasm] + sodium(1+) [cytoplasm] + ammonium [cytoplasm]. Na+-K+-Cl- cotransport (NH4+), encoded by HGNC_10910 or HGNC_10911.
- 2 chloride [extracellular space] + potassium(1+) [extracellular space] + sodium(1+) [extracellular space] <=> 2 chloride [cytoplasm] + potassium(1+) [cytoplasm] + sodium(1+) [cytoplasm]. Na+-K+-Cl- cotransport, encoded by HGNC_10910 or HGNC_10911.
- chloride [cytoplasm] + 2 sulfate [extracellular space] => chloride [extracellular space] + 2 sulfate [cytoplasm]. sulfate transport via chloride countertransport (2:1), encoded by HGNC_14472.
- chloride [extracellular space] + 2 iodide [cytoplasm] => chloride [cytoplasm] + 2 iodide [extracellular space]. chloride transport via iodide countertransport, encoded by HGNC_8818.
- chloride [extracellular space] + glycine [extracellular space] + 3 sodium(1+) [extracellular space] <=> chloride [cytoplasm] + glycine [cytoplasm] + 3 sodium(1+) [cytoplasm]. glycine reversible transport via sodium and chloride symport (3:1:1), encoded by HGNC_11051.
- chloride [extracellular space] + glycine betaine [extracellular space] + sodium(1+) [extracellular space] <=> chloride [cytoplasm] + glycine betaine [cytoplasm] + sodium(1+) [cytoplasm]. betaine transport by BGT, encoded by HGNC_11045.
- glycine betaine [extracellular space] + 2 sodium(1+) [extracellular space] <=> glycine betaine [cytoplasm] + 2 sodium(1+) [cytoplasm]. Betaine transport (sodium symport) (2:1), encoded by HGNC_11045.
- 2-oxoglutarate(2-) [extracellular space] + 3 sodium(1+) [extracellular space] <=> 2-oxoglutarate(2-) [cytoplasm] + 3 sodium(1+) [cytoplasm]. AKG transport via sodium symport, encoded by HGNC_14430.
- 2-oxoglutarate(2-) [cytoplasm] + pyruvate [extracellular space] <=> 2-oxoglutarate(2-) [extracellular space] + pyruvate [cytoplasm]. Major Facilitator(MFS) TCDB:2.A.1.13.1, no gene assigned.
- 2-oxoglutarate(2-) [extracellular space] + sodium(1+) [extracellular space] => 2-oxoglutarate(2-) [cytoplasm] + sodium(1+) [cytoplasm]. TCDB:2.A.29.2.4 TCDB:2.A.29.16.1, encoded by HGNC_14409 or HGNC_14411.
- acetate [cytoplasm] + 2-oxoglutarate(2-) [extracellular space] <=> acetate [extracellular space] + 2-oxoglutarate(2-) [cytoplasm]. Major Facilitator(MFS) TCDB:2.A.1.13.1, no gene assigned.
- acetate [extracellular space] + H+ [extracellular space] <=> acetate [cytoplasm] + H+ [cytoplasm]. acetate reversible transport via proton symport, no gene assigned.
- acetate [extracellular space] + acetoacetate [cytoplasm] <=> acetate [cytoplasm] + acetoacetate [extracellular space]. Major Facilitator(MFS) TCDB:2.A.1.13.1, encoded by HGNC_10922.
- 2-hydroxybutyric acid [cytoplasm] + acetate [extracellular space] <=> 2-hydroxybutyric acid [extracellular space] + acetate [cytoplasm]. Major Facilitator(MFS) TCDB:2.A.1.13.1, encoded by HGNC_10922.
- 2-hydroxybutyric acid [extracellular space] + H+ [extracellular space] <=> 2-hydroxybutyric acid [cytoplasm] + H+ [cytoplasm]. 2-hydroxybutyrate cotransport with proton, encoded by HGNC_10922 or HGNC_10924 or HGNC_10928.
- 2-hydroxybutyric acid [extracellular space] + acetoacetate [cytoplasm] <=> 2-hydroxybutyric acid [cytoplasm] + acetoacetate [extracellular space]. Major Facilitator(MFS) TCDB:2.A.1.13.1, encoded by HGNC_10922.
- 2-hydroxybutyric acid [cytoplasm] + pyruvate [extracellular space] <=> 2-hydroxybutyric acid [extracellular space] + pyruvate [cytoplasm]. Major Facilitator(MFS) TCDB:2.A.1.13.1, encoded by HGNC_10922.
- 2-hydroxybutyric acid [cytoplasm] + formate [extracellular space] <=> 2-hydroxybutyric acid [extracellular space] + formate [cytoplasm]. Major Facilitator(MFS) TCDB:2.A.1.13.1, encoded by HGNC_10922.
- 2-hydroxybutyric acid [cytoplasm] + propionate [extracellular space] <=> 2-hydroxybutyric acid [extracellular space] + propionate [cytoplasm]. Major Facilitator(MFS) TCDB:2.A.1.13.1, encoded by HGNC_10922.
- 2-hydroxybutyric acid [cytoplasm] + (S)-lactate [extracellular space] <=> 2-hydroxybutyric acid [extracellular space] + (S)-lactate [cytoplasm]. Major Facilitator(MFS) TCDB:2.A.1.13.1, encoded by HGNC_10922.
- 2-hydroxybutyric acid [cytoplasm] + butyrate [extracellular space] <=> 2-hydroxybutyric acid [extracellular space] + butyrate [cytoplasm]. Major Facilitator(MFS) TCDB:2.A.1.13.1, encoded by HGNC_10922.
- 2-hydroxybutyric acid [cytoplasm] + all-trans-retinoate [extracellular space] <=> 2-hydroxybutyric acid [extracellular space] + all-trans-retinoate [cytoplasm]. Major Facilitator(MFS) TCDB:2.A.1.13.1, no gene assigned.
- 2-hydroxybutyric acid [cytoplasm] + 2-oxoglutarate(2-) [extracellular space] <=> 2-hydroxybutyric acid [extracellular space] + 2-oxoglutarate(2-) [cytoplasm]. Major Facilitator(MFS) TCDB:2.A.1.13.1, no gene assigned.
- 2-hydroxybutyric acid [cytoplasm] + (R)-3-hydroxybutyrate [extracellular space] <=> 2-hydroxybutyric acid [extracellular space] + (R)-3-hydroxybutyrate [cytoplasm]. Major Facilitator(MFS) TCDB:2.A.1.13.1, encoded by HGNC_10922.
- (R)-3-hydroxybutyrate [extracellular space] + H+ [extracellular space] <=> (R)-3-hydroxybutyrate [cytoplasm] + H+ [cytoplasm]. (R)-3-Hydroxybutanoate transport via H+ symport, no gene assigned.
- (R)-3-hydroxybutyrate [cytoplasm] + pyruvate [extracellular space] <=> (R)-3-hydroxybutyrate [extracellular space] + pyruvate [cytoplasm]. Major Facilitator(MFS) TCDB:2.A.1.13.1, encoded by HGNC_10922.
- 2-oxoglutarate(2-) [extracellular space] + (R)-3-hydroxybutyrate [cytoplasm] <=> 2-oxoglutarate(2-) [cytoplasm] + (R)-3-hydroxybutyrate [extracellular space]. Major Facilitator(MFS) TCDB:2.A.1.13.1, no gene assigned.
- 2-oxoglutarate(2-) [extracellular space] + formate [cytoplasm] <=> 2-oxoglutarate(2-) [cytoplasm] + formate [extracellular space]. Major Facilitator(MFS) TCDB:2.A.1.13.1, no gene assigned.
- 2-oxoglutarate(2-) [extracellular space] + propionate [cytoplasm] <=> 2-oxoglutarate(2-) [cytoplasm] + propionate [extracellular space]. Major Facilitator(MFS) TCDB:2.A.1.13.1, no gene assigned.
- acetoacetate [cytoplasm] + 2-oxoglutarate(2-) [extracellular space] <=> acetoacetate [extracellular space] + 2-oxoglutarate(2-) [cytoplasm]. Major Facilitator(MFS) TCDB:2.A.1.13.1, no gene assigned.
- acetoacetate [extracellular space] + H+ [extracellular space] <=> acetoacetate [cytoplasm] + H+ [cytoplasm]. acetoacetate transport via proton symport, encoded by HGNC_10922 or HGNC_10928.
- acetoacetate [cytoplasm] + pyruvate [extracellular space] <=> acetoacetate [extracellular space] + pyruvate [cytoplasm]. Major Facilitator(MFS) TCDB:2.A.1.13.1, encoded by HGNC_10922.
- acetoacetate [cytoplasm] + formate [extracellular space] <=> acetoacetate [extracellular space] + formate [cytoplasm]. Major Facilitator(MFS) TCDB:2.A.1.13.1, encoded by HGNC_10922.
- acetoacetate [cytoplasm] + propionate [extracellular space] <=> acetoacetate [extracellular space] + propionate [cytoplasm]. Major Facilitator(MFS) TCDB:2.A.1.13.1, encoded by HGNC_10922.
- acetoacetate [cytoplasm] + (S)-lactate [extracellular space] <=> acetoacetate [extracellular space] + (S)-lactate [cytoplasm]. Major Facilitator(MFS) TCDB:2.A.1.13.1, encoded by HGNC_10922.
- acetoacetate [cytoplasm] + all-trans-retinoate [extracellular space] <=> acetoacetate [extracellular space] + all-trans-retinoate [cytoplasm]. Major Facilitator(MFS) TCDB:2.A.1.13.1, no gene assigned.
- acetoacetate [extracellular space] + butyrate [cytoplasm] <=> acetoacetate [cytoplasm] + butyrate [extracellular space]. Major Facilitator(MFS) TCDB:2.A.1.13.1, encoded by HGNC_10922.
- acetoacetate [extracellular space] + (R)-3-hydroxybutyrate [cytoplasm] <=> acetoacetate [cytoplasm] + (R)-3-hydroxybutyrate [extracellular space]. Major Facilitator(MFS) TCDB:2.A.1.13.1, encoded by HGNC_10922.
- acetate [extracellular space] + (R)-3-hydroxybutyrate [cytoplasm] <=> acetate [cytoplasm] + (R)-3-hydroxybutyrate [extracellular space]. Major Facilitator(MFS) TCDB:2.A.1.13.1, encoded by HGNC_10922.
- acetate [cytoplasm] + pyruvate [extracellular space] <=> acetate [extracellular space] + pyruvate [cytoplasm]. Major Facilitator(MFS) TCDB:2.A.1.13.1, encoded by HGNC_10922.
- acetate [extracellular space] + formate [cytoplasm] <=> acetate [cytoplasm] + formate [extracellular space]. Major Facilitator(MFS) TCDB:2.A.1.13.1, encoded by HGNC_10922.
- acetate [extracellular space] + propionate [cytoplasm] <=> acetate [cytoplasm] + propionate [extracellular space]. Major Facilitator(MFS) TCDB:2.A.1.13.1, encoded by HGNC_10922.
- acetate [extracellular space] + (S)-lactate [cytoplasm] <=> acetate [cytoplasm] + (S)-lactate [extracellular space]. Major Facilitator(MFS) TCDB:2.A.1.13.1, encoded by HGNC_10922.
- acetate [extracellular space] + butyrate [cytoplasm] <=> acetate [cytoplasm] + butyrate [extracellular space]. Major Facilitator(MFS) TCDB:2.A.1.13.1, encoded by HGNC_10922.
- acetate [extracellular space] + all-trans-retinoate [cytoplasm] <=> acetate [cytoplasm] + all-trans-retinoate [extracellular space]. Major Facilitator(MFS) TCDB:2.A.1.13.1, no gene assigned.
- all-trans-retinoate [cytoplasm] <=> all-trans-retinoate [extracellular space]. retinoic acid transport, no gene assigned.
- pyruvate [extracellular space] + all-trans-retinoate [cytoplasm] <=> pyruvate [cytoplasm] + all-trans-retinoate [extracellular space]. Major Facilitator(MFS) TCDB:2.A.1.13.1, no gene assigned.
- H+ [extracellular space] + pyruvate [extracellular space] <=> H+ [cytoplasm] + pyruvate [cytoplasm]. pyruvate reversible transport via proton symport, encoded by HGNC_10922 or HGNC_10924 or HGNC_10928.
- formate [cytoplasm] + pyruvate [extracellular space] <=> formate [extracellular space] + pyruvate [cytoplasm]. Major Facilitator(MFS) TCDB:2.A.1.13.1, encoded by HGNC_10922.
- formate [extracellular space] + propionate [cytoplasm] <=> formate [cytoplasm] + propionate [extracellular space]. Major Facilitator(MFS) TCDB:2.A.1.13.1, encoded by HGNC_10922.
- formate [extracellular space] + (S)-lactate [cytoplasm] <=> formate [cytoplasm] + (S)-lactate [extracellular space]. Major Facilitator(MFS) TCDB:2.A.1.13.1, encoded by HGNC_10922.
- butyrate [cytoplasm] + formate [extracellular space] <=> butyrate [extracellular space] + formate [cytoplasm]. Major Facilitator(MFS) TCDB:2.A.1.13.1, encoded by HGNC_10922.
- butyrate [extracellular space] + H+ [extracellular space] <=> butyrate [cytoplasm] + H+ [cytoplasm]. Butyrate transport via proton symport, reversible, encoded by HGNC_10922.
- butyrate [cytoplasm] + pyruvate [extracellular space] <=> butyrate [extracellular space] + pyruvate [cytoplasm]. Major Facilitator(MFS) TCDB:2.A.1.13.1, encoded by HGNC_10922.
- 2-oxoglutarate(2-) [extracellular space] + butyrate [cytoplasm] <=> 2-oxoglutarate(2-) [cytoplasm] + butyrate [extracellular space]. Major Facilitator(MFS) TCDB:2.A.1.13.1, no gene assigned.
- 2-oxoglutarate(2-) [extracellular space] + (S)-lactate [cytoplasm] <=> 2-oxoglutarate(2-) [cytoplasm] + (S)-lactate [extracellular space]. Major Facilitator(MFS) TCDB:2.A.1.13.1, no gene assigned.
- 2-oxoglutarate(2-) [extracellular space] + all-trans-retinoate [cytoplasm] <=> 2-oxoglutarate(2-) [cytoplasm] + all-trans-retinoate [extracellular space]. Major Facilitator(MFS) TCDB:2.A.1.13.1, no gene assigned.
- 2-oxoglutarate(2-) [cytoplasm] + folic acid [extracellular space] + sodium(1+) [extracellular space] <=> 2-oxoglutarate(2-) [extracellular space] + folic acid [cytoplasm] + sodium(1+) [cytoplasm]. folate transport by OAT1, encoded by HGNC_10970.
- folic acid [extracellular space] + H2O [cytoplasm] <=> folic acid [cytoplasm] + H2O [extracellular space]. folate transport via anion exchange, encoded by HGNC_10937.
- ATP(4-) [cytoplasm] + folic acid [cytoplasm] + H2O [cytoplasm] => ADP(3-) [cytoplasm] + folic acid [extracellular space] + H+ [cytoplasm] + phosphate [cytoplasm]. folate transport by ABCA11, encoded by HGNC_14639 or HGNC_45 or HGNC_51 or HGNC_53 or HGNC_55 or HGNC_56 or HGNC_74.
- folic acid [extracellular space] + sulfate [cytoplasm] <=> folic acid [cytoplasm] + sulfate [extracellular space]. folate transport by OATS, encoded by HGNC_10971 or HGNC_10972 or HGNC_18120.
- folic acid [extracellular space] + hydrogencarbonate [cytoplasm] <=> folic acid [cytoplasm] + hydrogencarbonate [extracellular space]. folate transport by OATP, encoded by HGNC_10956 or HGNC_10959.
- bilirubin(2-) [extracellular space] + hydrogencarbonate [cytoplasm] <=> bilirubin(2-) [cytoplasm] + hydrogencarbonate [extracellular space]. bilirubin transport via bicarbonate countertransport, encoded by HGNC_10959.
- bilirubin(2-) [extracellular space] + glutathionate(1-) [cytoplasm] + hydrogencarbonate [cytoplasm] <=> bilirubin(2-) [cytoplasm] + glutathionate(1-) [extracellular space] + hydrogencarbonate [extracellular space]. Resistance-Nodulation-Cell Division (RND) TCDB:2.A.60.1.14, encoded by HGNC_10956.
- glycocholate [extracellular space] + glutathionate(1-) [cytoplasm] + hydrogencarbonate [cytoplasm] <=> glycocholate [cytoplasm] + glutathionate(1-) [extracellular space] + hydrogencarbonate [extracellular space]. Resistance-Nodulation-Cell Division (RND) TCDB:2.A.60.1.14, encoded by HGNC_10956.
- glycocholate [extracellular space] + hydrogencarbonate [cytoplasm] <=> glycocholate [cytoplasm] + hydrogencarbonate [extracellular space]. glycocholate transport via bicarbonate countertransport, encoded by HGNC_10956 or HGNC_10959 or HGNC_10961.
- ATP(4-) [cytoplasm] + glycocholate [cytoplasm] + H2O [cytoplasm] => ADP(3-) [cytoplasm] + glycocholate [extracellular space] + H+ [cytoplasm] + phosphate [cytoplasm]. ABC bile acid transporter, encoded by HGNC_14639 or HGNC_42 or HGNC_54.
- glycocholate [extracellular space] + 2 sodium(1+) [extracellular space] => glycocholate [cytoplasm] + 2 sodium(1+) [cytoplasm]. glycocholate transport via sodium cotransport, encoded by HGNC_10905 or HGNC_10906.
- glycocholate [extracellular space] <=> glycocholate [cytoplasm]. bile acid intracellular transport, no gene assigned.
- Lepidimoide [extracellular space] + glycocholate [extracellular space] <=> Lepidimoide [cytoplasm] + glycocholate [cytoplasm]. Na(+)/bile acid cotransporter Active transport, encoded by HGNC_10905.
- Lepidimoide [extracellular space] + glycochenodeoxycholate [extracellular space] <=> Lepidimoide [cytoplasm] + glycochenodeoxycholate [cytoplasm]. Active transport, no gene assigned.
- glycochenodeoxycholate [extracellular space] <=> glycochenodeoxycholate [cytoplasm]. bile acid intracellular transport, no gene assigned.
- ATP(4-) [cytoplasm] + glycochenodeoxycholate [cytoplasm] + H2O [cytoplasm] => ADP(3-) [cytoplasm] + glycochenodeoxycholate [extracellular space] + H+ [cytoplasm] + phosphate [cytoplasm]. ATP-binding Cassette (ABC) TCDB:3.A.1.201.2, encoded by HGNC_42.
- glycochenodeoxycholate [extracellular space] + 2 sodium(1+) [extracellular space] => glycochenodeoxycholate [cytoplasm] + 2 sodium(1+) [cytoplasm]. Glycoside-Pentoside-Hexuronide (GPH):Cation Symporter TCDB:2.A.28.1.1, encoded by HGNC_10905.
- L-alanine [extracellular space] + H+ [cytoplasm] + 2 sodium(1+) [extracellular space] <=> L-alanine [cytoplasm] + H+ [extracellular space] + 2 sodium(1+) [cytoplasm]. Alanine transport (Na, H coupled), encoded by HGNC_18044 or HGNC_18070.
- L-alanine [extracellular space] + L-glutamine [cytoplasm] <=> L-alanine [cytoplasm] + L-glutamine [extracellular space]. L-alanine/glutamine reversible exchange, encoded by HGNC_11026 and HGNC_11058.
- L-alanine [extracellular space] + glycine [cytoplasm] <=> L-alanine [cytoplasm] + glycine [extracellular space]. L-alanine/glycine reversible exchange, encoded by HGNC_11026 and HGNC_11058.
- L-alanine [extracellular space] + H+ [extracellular space] <=> L-alanine [cytoplasm] + H+ [cytoplasm]. L-alanine reversible transport via proton symport, encoded by HGNC_18761 or HGNC_18762.
- L-alanine [cytoplasm] + L-asparagine [extracellular space] + sodium(1+) [extracellular space] => L-alanine [extracellular space] + L-asparagine [cytoplasm] + sodium(1+) [cytoplasm]. L-alanine/L-asparagine Na-dependent exchange (Asn-L in), encoded by HGNC_10943.
- L-alanine [extracellular space] + L-asparagine [cytoplasm] + sodium(1+) [extracellular space] => L-alanine [cytoplasm] + L-asparagine [extracellular space] + sodium(1+) [cytoplasm]. L-alanine/L-asparagine Na-dependent exchange (Ala-L in), encoded by HGNC_10943.
- L-alanine [cytoplasm] + L-cysteine [extracellular space] + sodium(1+) [extracellular space] => L-alanine [extracellular space] + L-cysteine [cytoplasm] + sodium(1+) [cytoplasm]. L-alanine/L-cysteine Na-dependent exchange (Cys-L in), encoded by HGNC_10942 or HGNC_10943.
- L-alanine [extracellular space] + L-cysteine [cytoplasm] + sodium(1+) [extracellular space] => L-alanine [cytoplasm] + L-cysteine [extracellular space] + sodium(1+) [cytoplasm]. L-alanine/L-cysteine Na-dependent exchange (Ala-L in), encoded by HGNC_10942 or HGNC_10943.
- L-alanine [cytoplasm] + L-glutamine [extracellular space] + sodium(1+) [extracellular space] => L-alanine [extracellular space] + L-glutamine [cytoplasm] + sodium(1+) [cytoplasm]. L-alanine/L-glutamine Na-dependent exchange (Gln-L in), encoded by HGNC_10943.
- L-alanine [extracellular space] + L-glutamine [cytoplasm] + sodium(1+) [extracellular space] => L-alanine [cytoplasm] + L-glutamine [extracellular space] + sodium(1+) [cytoplasm]. L-alanine/L-glutamine Na-dependent exchange (Ala-L in), encoded by HGNC_10943.
- L-alanine [cytoplasm] + sodium(1+) [extracellular space] + L-serine [extracellular space] => L-alanine [extracellular space] + sodium(1+) [cytoplasm] + L-serine [cytoplasm]. L-alanine/L-serine Na-dependent exchange (Ser-L in), encoded by HGNC_10942 or HGNC_10943.
- L-alanine [extracellular space] + sodium(1+) [extracellular space] + L-serine [cytoplasm] => L-alanine [cytoplasm] + sodium(1+) [cytoplasm] + L-serine [extracellular space]. L-alanine/L-serine Na-dependent exchange (Ala-L in), encoded by HGNC_10942 or HGNC_10943.
- L-alanine [cytoplasm] + sodium(1+) [extracellular space] + L-threonine [extracellular space] => L-alanine [extracellular space] + sodium(1+) [cytoplasm] + L-threonine [cytoplasm]. L-alanine/L-threonine Na-dependent exchange (Thr-L in), encoded by HGNC_10942 or HGNC_10943.
- L-alanine [extracellular space] + sodium(1+) [extracellular space] => L-alanine [cytoplasm] + sodium(1+) [cytoplasm]. Alanine-Sodium symporter, encoded by HGNC_11047 or HGNC_11057 or HGNC_11060 or HGNC_11061 or HGNC_13447 or HGNC_13448 or (HGNC_13557 and HGNC_27960) or HGNC_14679 or (HGNC_27960 and HGNC_29437).
- L-alanine [extracellular space] + L-serine [cytoplasm] <=> L-alanine [cytoplasm] + L-serine [extracellular space]. Amino Acid-Polyamine-Organocation (APC) TCDB:2.A.3.8.1, encoded by HGNC_11063.
- L-alanine [extracellular space] + L-methionine [cytoplasm] <=> L-alanine [cytoplasm] + L-methionine [extracellular space]. Amino Acid-Polyamine-Organocation (APC) TCDB:2.A.3.8.1, encoded by HGNC_11063.
- L-alanine [extracellular space] + L-tryptophan [cytoplasm] <=> L-alanine [cytoplasm] + L-tryptophan [extracellular space]. Amino Acid-Polyamine-Organocation (APC) TCDB:2.A.3.8.1, encoded by HGNC_11063.
- L-alanine [extracellular space] + L-phenylalanine [cytoplasm] <=> L-alanine [cytoplasm] + L-phenylalanine [extracellular space]. Amino Acid-Polyamine-Organocation (APC) TCDB:2.A.3.8.1, encoded by HGNC_11063.
- L-alanine [extracellular space] + L-tyrosine [cytoplasm] <=> L-alanine [cytoplasm] + L-tyrosine [extracellular space]. Amino Acid-Polyamine-Organocation (APC) TCDB:2.A.3.8.1, encoded by HGNC_11063.
- L-alanine [extracellular space] + L-cysteine [cytoplasm] <=> L-alanine [cytoplasm] + L-cysteine [extracellular space]. Amino Acid-Polyamine-Organocation (APC) TCDB:2.A.3.8.1, encoded by HGNC_11063.
- L-alanine [extracellular space] + L-leucine [cytoplasm] <=> L-alanine [cytoplasm] + L-leucine [extracellular space]. Amino Acid-Polyamine-Organocation (APC) TCDB:2.A.3.8.1, encoded by HGNC_11063.
- L-alanine [extracellular space] + L-proline [cytoplasm] <=> L-alanine [cytoplasm] + L-proline [extracellular space]. Amino Acid-Polyamine-Organocation (APC) TCDB:2.A.3.8.1, encoded by HGNC_11063.
- L-alanine [extracellular space] + L-asparagine [cytoplasm] <=> L-alanine [cytoplasm] + L-asparagine [extracellular space]. Amino Acid-Polyamine-Organocation (APC) TCDB:2.A.3.8.1, encoded by HGNC_11063.
- L-alanine [extracellular space] + L-valine [cytoplasm] <=> L-alanine [cytoplasm] + L-valine [extracellular space]. Amino Acid-Polyamine-Organocation (APC) TCDB:2.A.3.8.1, encoded by HGNC_11063.
- L-alanine [extracellular space] + L-threonine [cytoplasm] <=> L-alanine [cytoplasm] + L-threonine [extracellular space]. Amino Acid-Polyamine-Organocation (APC) TCDB:2.A.3.8.1, encoded by HGNC_11063.
- L-alanine [extracellular space] + L-homoserine [cytoplasm] <=> L-alanine [cytoplasm] + L-homoserine [extracellular space]. Amino Acid-Polyamine-Organocation (APC) TCDB:2.A.3.8.1, encoded by HGNC_11063.
- L-alanine [extracellular space] + L-isoleucine [cytoplasm] <=> L-alanine [cytoplasm] + L-isoleucine [extracellular space]. Amino Acid-Polyamine-Organocation (APC) TCDB:2.A.3.8.1, encoded by HGNC_11063.
- L-alanine [cytoplasm] + glycine [extracellular space] + sodium(1+) [extracellular space] => L-alanine [extracellular space] + glycine [cytoplasm] + sodium(1+) [cytoplasm]. Y+LAT2 Utilized transport, encoded by HGNC_11064.
- L-alanine [extracellular space] + sodium(1+) [extracellular space] + L-threonine [cytoplasm] => L-alanine [cytoplasm] + sodium(1+) [cytoplasm] + L-threonine [extracellular space]. L-alanine/L-threonine Na-dependent exchange (Ala-L in), encoded by HGNC_10942 or HGNC_10943.
- L-alanine [cytoplasm] + L-methionine [extracellular space] + sodium(1+) [extracellular space] => L-alanine [extracellular space] + L-methionine [cytoplasm] + sodium(1+) [cytoplasm]. Y+LAT2 Utilized transport, encoded by HGNC_11064.
- L-alanine [extracellular space] + glycine [cytoplasm] + sodium(1+) [extracellular space] => L-alanine [cytoplasm] + glycine [extracellular space] + sodium(1+) [cytoplasm]. Y+LAT2 Utilized transport, encoded by HGNC_11064.
- L-alanine [cytoplasm] + sodium(1+) [extracellular space] + L-tryptophan [extracellular space] => L-alanine [extracellular space] + sodium(1+) [cytoplasm] + L-tryptophan [cytoplasm]. Y+LAT2 Utilized transport, encoded by HGNC_11064.
- L-alanine [extracellular space] + L-methionine [cytoplasm] + sodium(1+) [extracellular space] => L-alanine [cytoplasm] + L-methionine [extracellular space] + sodium(1+) [cytoplasm]. Y+LAT2 Utilized transport, encoded by HGNC_11064.
- L-alanine [cytoplasm] + sodium(1+) [extracellular space] + L-phenylalanine [extracellular space] => L-alanine [extracellular space] + sodium(1+) [cytoplasm] + L-phenylalanine [cytoplasm]. Y+LAT2 Utilized transport, encoded by HGNC_11064.
- L-alanine [extracellular space] + sodium(1+) [extracellular space] + L-tryptophan [cytoplasm] => L-alanine [cytoplasm] + sodium(1+) [cytoplasm] + L-tryptophan [extracellular space]. Y+LAT2 Utilized transport, encoded by HGNC_11064.
- L-alanine [cytoplasm] + sodium(1+) [extracellular space] + L-tyrosine [extracellular space] => L-alanine [extracellular space] + sodium(1+) [cytoplasm] + L-tyrosine [cytoplasm]. Y+LAT2 Utilized transport, encoded by HGNC_11064.
- L-alanine [extracellular space] + sodium(1+) [extracellular space] + L-phenylalanine [cytoplasm] => L-alanine [cytoplasm] + sodium(1+) [cytoplasm] + L-phenylalanine [extracellular space]. Y+LAT2 Utilized transport, encoded by HGNC_11064.
- L-alanine [cytoplasm] + L-leucine [extracellular space] + sodium(1+) [extracellular space] => L-alanine [extracellular space] + L-leucine [cytoplasm] + sodium(1+) [cytoplasm]. Y+LAT2 Utilized transport, encoded by HGNC_11064.
- L-alanine [extracellular space] + sodium(1+) [extracellular space] + L-tyrosine [cytoplasm] => L-alanine [cytoplasm] + sodium(1+) [cytoplasm] + L-tyrosine [extracellular space]. Y+LAT2 Utilized transport, encoded by HGNC_11064.
- L-alanine [cytoplasm] + sodium(1+) [extracellular space] + L-proline [extracellular space] => L-alanine [extracellular space] + sodium(1+) [cytoplasm] + L-proline [cytoplasm]. Y+LAT2 Utilized transport, encoded by HGNC_11064.
- L-alanine [extracellular space] + L-leucine [cytoplasm] + sodium(1+) [extracellular space] => L-alanine [cytoplasm] + L-leucine [extracellular space] + sodium(1+) [cytoplasm]. Y+LAT2 Utilized transport, encoded by HGNC_11064.
- L-alanine [cytoplasm] + sodium(1+) [extracellular space] + L-valine [extracellular space] => L-alanine [extracellular space] + sodium(1+) [cytoplasm] + L-valine [cytoplasm]. Y+LAT2 Utilized transport, encoded by HGNC_11064.
- L-alanine [extracellular space] + sodium(1+) [extracellular space] + L-proline [cytoplasm] => L-alanine [cytoplasm] + sodium(1+) [cytoplasm] + L-proline [extracellular space]. Y+LAT2 Utilized transport, encoded by HGNC_11064.
- L-alanine [cytoplasm] + L-homoserine [extracellular space] + sodium(1+) [extracellular space] => L-alanine [extracellular space] + L-homoserine [cytoplasm] + sodium(1+) [cytoplasm]. Y+LAT2 Utilized transport, encoded by HGNC_11064.
- L-alanine [extracellular space] + sodium(1+) [extracellular space] + L-valine [cytoplasm] => L-alanine [cytoplasm] + sodium(1+) [cytoplasm] + L-valine [extracellular space]. Y+LAT2 Utilized transport, encoded by HGNC_11064.
- L-alanine [cytoplasm] + L-isoleucine [extracellular space] + sodium(1+) [extracellular space] => L-alanine [extracellular space] + L-isoleucine [cytoplasm] + sodium(1+) [cytoplasm]. Y+LAT2 Utilized transport, encoded by HGNC_11064.
- L-alanine [extracellular space] + L-homoserine [cytoplasm] + sodium(1+) [extracellular space] => L-alanine [cytoplasm] + L-homoserine [extracellular space] + sodium(1+) [cytoplasm]. Y+LAT2 Utilized transport, encoded by HGNC_11064.
- L-alanine [cytoplasm] + L-lysinium(1+) [extracellular space] => L-alanine [extracellular space] + L-lysinium(1+) [cytoplasm]. Amino Acid-Polyamine-Organocation (APC) TCDB:2.A.3.8.15, encoded by HGNC_11067.
- L-alanine [extracellular space] + L-isoleucine [cytoplasm] + sodium(1+) [extracellular space] => L-alanine [cytoplasm] + L-isoleucine [extracellular space] + sodium(1+) [cytoplasm]. Y+LAT2 Utilized transport, encoded by HGNC_11064.
- L-alanine [cytoplasm] + L-argininium(1+) [extracellular space] => L-alanine [extracellular space] + L-argininium(1+) [cytoplasm]. Amino Acid-Polyamine-Organocation (APC) TCDB:2.A.3.8.15, encoded by HGNC_11067.
- L-alanine [extracellular space] + L-lysinium(1+) [cytoplasm] + sodium(1+) [extracellular space] => L-alanine [cytoplasm] + L-lysinium(1+) [extracellular space] + sodium(1+) [cytoplasm]. Y+LAT2 Utilized transport, encoded by HGNC_11064.
- L-alanine [cytoplasm] + L-histidine [extracellular space] => L-alanine [extracellular space] + L-histidine [cytoplasm]. Amino Acid-Polyamine-Organocation (APC) TCDB:2.A.3.8.15, encoded by HGNC_11067.
- L-alanine [extracellular space] + L-argininium(1+) [cytoplasm] + sodium(1+) [extracellular space] => L-alanine [cytoplasm] + L-argininium(1+) [extracellular space] + sodium(1+) [cytoplasm]. Y+LAT2 Utilized transport, encoded by HGNC_11064.
- L-alanine [cytoplasm] + L-citrulline [extracellular space] => L-alanine [extracellular space] + L-citrulline [cytoplasm]. Amino Acid-Polyamine-Organocation (APC) TCDB:2.A.3.8.15, encoded by HGNC_11067.
- L-alanine [extracellular space] + sodium(1+) [extracellular space] + ornithine [cytoplasm] => L-alanine [cytoplasm] + sodium(1+) [cytoplasm] + ornithine [extracellular space]. Y+LAT2 Utilized transport, encoded by HGNC_11064.
- L-alanine [cytoplasm] + ornithine [extracellular space] => L-alanine [extracellular space] + ornithine [cytoplasm]. transport of L-Ornithine into the cell in exchange for L-Alanine by b0,+AT transporter at the apical surfaces of the membranes of small intestine and renal cells., encoded by HGNC_11025 and HGNC_11067.
- L-alanine [extracellular space] + L-histidine [cytoplasm] + sodium(1+) [extracellular space] => L-alanine [cytoplasm] + L-histidine [extracellular space] + sodium(1+) [cytoplasm]. Y+LAT2 Utilized transport, encoded by HGNC_11064.
- L-alanine [extracellular space] <=> L-alanine [cytoplasm]. transport of alanine  via PAT4, encoded by HGNC_19660.
- L-histidine [extracellular space] + sodium(1+) [extracellular space] => L-histidine [cytoplasm] + sodium(1+) [cytoplasm]. L-histidine transport in via sodium symport, encoded by HGNC_11047 or HGNC_13448.
- H+ [cytoplasm] + L-histidine [extracellular space] + 2 sodium(1+) [extracellular space] <=> H+ [extracellular space] + L-histidine [cytoplasm] + 2 sodium(1+) [cytoplasm]. Histidine transport (Na, H coupled), encoded by HGNC_18044.
- L-histidine [cytoplasm] + L-lysinium(1+) [extracellular space] <=> L-histidine [extracellular space] + L-lysinium(1+) [cytoplasm]. Y+LAT2 Utilized transport, encoded by HGNC_11064.
- L-histidine [extracellular space] => L-histidine [cytoplasm]. L-histidine transport via diffusion (extracellular to cytosol), encoded by HGNC_14679.
- L-argininium(1+) [extracellular space] + L-histidine [cytoplasm] <=> L-argininium(1+) [cytoplasm] + L-histidine [extracellular space]. Y+LAT2 Utilized transport, encoded by HGNC_11064.
- L-argininium(1+) [extracellular space] + ornithine [cytoplasm] <=> L-argininium(1+) [cytoplasm] + ornithine [extracellular space]. Y+LAT2 Utilized transport, encoded by HGNC_11064.
- L-argininium(1+) [extracellular space] + L-citrulline [cytoplasm] <=> L-argininium(1+) [cytoplasm] + L-citrulline [extracellular space]. Y+LAT2 Utilized transport, encoded by HGNC_11064.
- L-argininium(1+) [cytoplasm] + glycine [extracellular space] + sodium(1+) [extracellular space] => L-argininium(1+) [extracellular space] + glycine [cytoplasm] + sodium(1+) [cytoplasm]. Y+LAT2 Utilized transport, encoded by HGNC_11064.
- L-argininium(1+) [extracellular space] + L-lysinium(1+) [cytoplasm] => L-argininium(1+) [cytoplasm] + L-lysinium(1+) [extracellular space]. Arginine/Lysine exchanger (Arg in), encoded by HGNC_11026 and HGNC_11064.
- L-argininium(1+) [cytoplasm] + L-glutamine [extracellular space] + sodium(1+) [extracellular space] => L-argininium(1+) [extracellular space] + L-glutamine [cytoplasm] + sodium(1+) [cytoplasm]. Y+LAT2 Utilized transport, encoded by HGNC_11064.
- L-argininium(1+) [extracellular space] + sodium(1+) [extracellular space] => L-argininium(1+) [cytoplasm] + sodium(1+) [cytoplasm]. L-arginine transport in via sodium symport, encoded by HGNC_11047.
- L-argininium(1+) [cytoplasm] + sodium(1+) [extracellular space] + L-serine [extracellular space] => L-argininium(1+) [extracellular space] + sodium(1+) [cytoplasm] + L-serine [cytoplasm]. Y+LAT2 Utilized transport, encoded by HGNC_11064.
- L-argininium(1+) [extracellular space] + glycine [cytoplasm] => L-argininium(1+) [cytoplasm] + glycine [extracellular space]. Amino Acid-Polyamine-Organocation (APC) TCDB:2.A.3.8.15, encoded by HGNC_11067.
- L-argininium(1+) [cytoplasm] + L-methionine [extracellular space] + sodium(1+) [extracellular space] => L-argininium(1+) [extracellular space] + L-methionine [cytoplasm] + sodium(1+) [cytoplasm]. Y+LAT2 Utilized transport, encoded by HGNC_11064.
- L-argininium(1+) [extracellular space] + L-glutamine [cytoplasm] => L-argininium(1+) [cytoplasm] + L-glutamine [extracellular space]. Amino Acid-Polyamine-Organocation (APC) TCDB:2.A.3.8.15, encoded by HGNC_11067.
- L-argininium(1+) [cytoplasm] + sodium(1+) [extracellular space] + L-tryptophan [extracellular space] => L-argininium(1+) [extracellular space] + sodium(1+) [cytoplasm] + L-tryptophan [cytoplasm]. Y+LAT2 Utilized transport, encoded by HGNC_11064.
- L-argininium(1+) [extracellular space] + L-serine [cytoplasm] => L-argininium(1+) [cytoplasm] + L-serine [extracellular space]. Amino Acid-Polyamine-Organocation (APC) TCDB:2.A.3.8.15, encoded by HGNC_11067.